Alternate Carbon, Ascorbate and Aldarate Metabolism in Pseudomonas putida KT2440
Subsystem of m9-EX_glc_e7.44-imipenem_60minContext_Model (extrevaro/e-merlin), a genome-scale metabolic model of Pseudomonas putida KT2440. It holds 3 reactions and 4 genes.
The model file names no subsystems; reactions are grouped by the subsystem or pathway that their identifiers have in BiGG, VMH, KEGG or MetaCyc, so a group may be only a fragment of its pathway.

1. 2 5 diketo D gluconate reductase (DKGLCNR3)
   2,5-diketo-D-gluconate + H+ + NADPH → 2-Dehydro-D-gluconate + NADP+  (cytosol)
   Genes: PP_2368

2. 5 dehydro 4 deoxyglucarate dehydratase   decarboxylating (5DH4DGLCD)
   5-Dehydro-4-deoxy-D-glucarate + H+ → 2 5 Dioxopentanoate C5H5O4 + CO2 + H2O  (cytosol)
   Genes: PP_3599

3. Ketoglutarate semialdehyde dehydrogenase (DOPDH)
   2 5 Dioxopentanoate C5H5O4 + H2O + NADP+ ⇌ 2-Oxoglutarate + 2 H+ + NADPH  (cytosol)
   Genes: PP_1256 or PP_3602